Lactobacillus casei Lpc-37 (Tjmoutinho/Lactobacillus): Reactions with no subsystem (part 1 of 2)
Organism: Lacticaseibacillus casei
298 reactions and 223 genes.

reaction | equation | compartment | EC | gene rule | PMID
rxn00390_c: N-Acyl-L-aspartate amidohydrolase | H2O + N-Acyl-L-aspartate <=> L-Aspartate + Carboxylic acid | cytosol | 3.5.1.15 | 1051656_._3_._peg_._3068 | -
rxn12637_c: aminopeptidase | H2O + gly-asp-L <=> Glycine + L-Aspartate | cytosol | 3.4.13.18 | 1051656_._3_._peg_._1104 or (1051656_._3_._peg_._2796 or 1051656_._3_._peg_._739) | -
rxn12846_c: Gly-Phe aminopeptidase | H2O + Gly-Phe <=> Glycine + L-Phenylalanine | cytosol | 3.4.11.2 | 1051656_._3_._peg_._1104 or (1051656_._3_._peg_._2796 or 1051656_._3_._peg_._739) | -
rxn12641_c: aminopeptidase | H2O + L-alanylglycine <=> Glycine + L-Alanine | cytosol | 3.4.13.18 | 1051656_._3_._peg_._1104 or (1051656_._3_._peg_._2796 or 1051656_._3_._peg_._739) | -
rxn12847_c: Gly-Try aminopeptidase | H2O + Gly-Tyr <=> Glycine + L-Tyrosine | cytosol | 3.4.11.2 | 1051656_._3_._peg_._1104 or (1051656_._3_._peg_._2796 or 1051656_._3_._peg_._739) | -
rxn12646_c: aminopeptidase | H2O + Gly-Gln <=> Glycine + L-Glutamine | cytosol | 3.4.13.18 | 1051656_._3_._peg_._1104 or (1051656_._3_._peg_._2796 or 1051656_._3_._peg_._739) | -
rxn12844_c: Gly-Cys aminopeptidase | H2O + Gly-Cys <=> Glycine + L-Cysteine | cytosol | 3.4.11.2 | 1051656_._3_._peg_._1104 or (1051656_._3_._peg_._2796 or 1051656_._3_._peg_._739) | -
rxn12634_c: methionyl aminopeptidase | H2O + gly-glu-L <=> L-Glutamate + Glycine | cytosol | - | 1051656_._3_._peg_._1104 or (1051656_._3_._peg_._2796 or 1051656_._3_._peg_._739) | -
rxn01210_c: 10-Formyltetrahydrofolate:L-glutamate ligase (ADP-forming) | ATP + L-Glutamate + 10-Formyltetrahydrofolate => ADP + Phosphate + H+ + 10-Formyl-THF-L-glutamate | cytosol | 6.3.2.12, 6.3.2.17 | 1051656_._3_._peg_._2514 and 1051656_._3_._peg_._2514 | -
rxn12640_c: methionyl aminopeptidase | H2O + ala-L-glu-L <=> L-Glutamate + L-Alanine | cytosol | - | 1051656_._3_._peg_._1104 or (1051656_._3_._peg_._2796 or 1051656_._3_._peg_._739) | -
rxn02339_c: 4-Hydroxy-L-glutamate:2-oxoglutarate aminotransferase | 2-Oxoglutarate + 4-Hydroxy-L-glutamate <=> L-Glutamate + 4-Hydroxy-2-oxoglutarate | cytosol | 2.6.1.23 | 1051656_._3_._peg_._2795 or 1051656_._3_._peg_._2850 | -
rxn00181_c: ATP:L-glutamate 1-phosphotransferase | ATP + L-Glutamate + H+ <=> ADP + L-Glutamyl 1-phosphate | cytosol | 2.7.2.13 | 1051656_._3_._peg_._957 | -
bio1: GramPositiveBiomass auto biomass | 41.2914 ATP + 0.00793966 NAD + 0.00793966 NADP + 0.00793966 CoA + 0.00793966 FAD + 0.00793966 Pyridoxal phosphate + 0.00793966 S-Adenosyl-L-methionine + 0.261005 L-Glutamate + 0.00793966 Heme + 0.00793966 Mn2+ + 0.409331 Glycine + 0.00793966 Zn2+ + 0.267561 L-Alanine + 0.0424026 GTP + 0.323695 L-Lysine + 0.148326 L-Aspartate + 0.00793966 GSH + 0.00793966 Sulfate + 0.193398 L-Arginine + 0.0261242 CTP + 0.261005 L-Glutamine + 0.216753 L-Serine + 0.00793966 TPP + 0.00793966 Cu2+ + 0.113498 L-Methionine + 0.0282247 UTP + 0.00793966 Ca2+ + 0.0544956 L-Tryptophan + 0.176189 L-Phenylalanine + 41.257 H+ + 0.11104 L-Tyrosine + 0.056954 L-Cysteine + 0.00793966 Tetrahydrofolate + 0.00793966 Cl- + 0.34746 L-Leucine + 0.0144396 dATP + 0.00793966 Putrescine + 0.0819482 L-Histidine + 0.161028 L-Proline + 0.148326 L-Asparagine + 0.00793966 Co2+ + 0.307716 L-Valine + 0.186842 L-Threonine + 0.00793966 Calomide + 0.00793966 10-Formyltetrahydrofolate + 0.00793966 K+ + 0.00793966 Riboflavin + 0.0124348 dGTP + 0.00793966 Mg + 0.00793966 Spermidine + 0.270429 L-Isoleucine + 0.00793966 5-Methyltetrahydrofolate + 0.0124348 dCTP + 0.0144396 TTP + 0.00793966 Siroheme + 0.00180606 Bactoprenyl diphosphate + 0.00793966 Fe2+ + 0.00793966 fe3 + 0.00180606 tcam + 0.00793966 ACP + 0.00793966 2-Demethylmenaquinone 8 + 0.00793966 Menaquinone 8 + 0.00858713 phosphatidylethanolamine dioctadecanoyl + 0.00858713 Phosphatidylglycerol dioctadecanoyl + 0.00793966 Ubiquinone-8 + 0.00180606 Peptidoglycan polymer (n subunits) + 0.00180606 glycerol teichoic acid (n=45), linked, unsubstituted + 0.00180606 glycerol teichoic acid (n=45), linked, D-ala substituted + 0.00180606 glycerol teichoic acid (n=45), linked, glucose substituted + 0.00858713 Diisoheptadecanoylphosphatidylethanolamine + 0.00858713 Dianteisoheptadecanoylphosphatidylethanolamine + 0.00858713 Diisoheptadecanoylphosphatidylglycerol + 0.00858713 Dianteisoheptadecanoylphosphatidylglycerol + 0.00180606 Stearoyllipoteichoic acid (n=24), linked, unsubstituted + 0.00180606 Isoheptadecanoyllipoteichoic acid (n=24), linked, unsubstituted + 0.00180606 Anteisoheptadecanoyllipoteichoic acid (n=24), linked, unsubstituted + 0.00180606 Stearoyllipoteichoic acid (n=24), linked, glucose substituted + 0.00180606 Isoheptadecanoyllipoteichoic acid (n=24), linked, glucose substituted + 0.00180606 Anteisoheptadecanoyllipoteichoic acid (n=24), linked, glucose substituted + 0.00180606 Stearoyllipoteichoic acid (n=24), linked, N-acetyl-D-glucosamine + 0.00180606 Isoheptadecanoyllipoteichoic acid (n=24), linked, N-acetyl-D-glucosamine + 0.00180606 Anteisoheptadecanoyllipoteichoic acid (n=24), linked, N-acetyl-D-glucosamine + 0.00180606 Stearoyllipoteichoic acid (n=24), linked, D-alanine substituted + 0.00180606 Isoheptadecanoyllipoteichoic acid (n=24), linked, D-alanine substituted + 0.00180606 Anteisoheptadecanoyllipoteichoic acid (n=24), linked, D-alanine substituted + 0.00858713 Stearoylcardiolipin (B. subtilis) + 0.00858713 Isoheptadecanoylcardiolipin (B. subtilis) + 0.00858713 Anteisoheptadecanoylcardiolipin (B. subtilis) + Protein biosynthesis + DNA replication + RNA transcription => 45.354 H2O + 41.257 ADP + 41.2491 Phosphate + 0.184895 PPi + 0.00793966 Dimethylbenzimidazole + 0.00793966 Cobinamide + Biomass + 0.00793966 apo-ACP + 0.00722423 Peptidoglycan polymer (n-1 subunits) | cytosol | - | - | -
rxn10199_c: Peptidoglycan subunit synthesis | Undecaprenyl-diphospho-N-acetylmuramoyl--N-acetylglucosamine-L-ala-D-glu-meso-2-6-diaminopimeloyl-D-ala-D-ala + Peptidoglycan polymer (n-1 subunits) <=> Bactoprenyl diphosphate + Peptidoglycan polymer (n subunits) | cytosol | - | 1051656_._3_._peg_._2268 or 1051656_._3_._peg_._2845 or 1051656_._3_._peg_._820 | -
rxn10195_c: Teichoic acid (glucose substituted) export | Prenol-45n teichoic acid-glucose substituted + Peptidoglycan polymer (n-1 subunits) => H+ + Undecaprenylphosphate + glycerol teichoic acid (n=45), linked, glucose substituted | cytosol | 3.6.3.40 | - | -
rxn10196_c: Teichoic acid (D-alanine substituted) export | Prenol-45n teichoic acid-alanine substituted + Peptidoglycan polymer (n-1 subunits) => H+ + Undecaprenylphosphate + glycerol teichoic acid (n=45), linked, D-ala substituted | cytosol | 3.6.3.40 | - | -
rxn10194_c: Teichoic acid (unsubstituted) export | Prenol-45n teichoic acid + Peptidoglycan polymer (n-1 subunits) => H+ + Undecaprenylphosphate + glycerol teichoic acid (n=45), linked, unsubstituted | cytosol | 3.6.3.40 | - | -
rxn12644_c: methionyl aminopeptidase | H2O + ala-L-Thr-L <=> L-Alanine + L-Threonine | cytosol | - | 1051656_._3_._peg_._1104 or (1051656_._3_._peg_._2796 or 1051656_._3_._peg_._739) | -
rxn12639_c: aminopeptidase | H2O + Ala-Gln <=> L-Alanine + L-Glutamine | cytosol | 3.4.13.18 | 1051656_._3_._peg_._1104 or (1051656_._3_._peg_._2796 or 1051656_._3_._peg_._739) | -
rxn12633_c: aminopeptidase | H2O + ala-L-asp-L <=> L-Alanine + L-Aspartate | cytosol | 3.4.13.18 | 1051656_._3_._peg_._1104 or (1051656_._3_._peg_._2796 or 1051656_._3_._peg_._739) | -
rxn12642_c: aminopeptidase | H2O + Ala-His <=> L-Alanine + L-Histidine | cytosol | 3.4.13.18 | 1051656_._3_._peg_._1104 or (1051656_._3_._peg_._2796 or 1051656_._3_._peg_._739) | -
rxn12636_c: methionyl aminopeptidase | H2O + H+ + met-L-ala-L <=> L-Alanine + L-Methionine | cytosol | - | 1051656_._3_._peg_._1104 or (1051656_._3_._peg_._2796 or 1051656_._3_._peg_._739) | -
rxn12635_c: aminopeptidase | H2O + Gly-Met <=> Glycine + L-Methionine | cytosol | 3.4.13.18 | 1051656_._3_._peg_._1104 or (1051656_._3_._peg_._2796 or 1051656_._3_._peg_._739) | -
rxn12845_c: Gly-Leu aminopeptidase | H2O + Gly-Leu <=> Glycine + L-Leucine | cytosol | 3.4.11.2 | 1051656_._3_._peg_._1104 or (1051656_._3_._peg_._2796 or 1051656_._3_._peg_._739) | -
rxn03094_c: Glycodeoxycholate amidohydrolase | H2O + Glycodeoxycholate <=> Glycine + Deoxycholate | cytosol | 3.5.1.24 | 1051656_._3_._peg_._1252 or 1051656_._3_._peg_._454 | -
rxn12645_c: methionyl aminopeptidase | H2O + gly-asn-L <=> Glycine + L-Asparagine | cytosol | - | 1051656_._3_._peg_._1104 or (1051656_._3_._peg_._2796 or 1051656_._3_._peg_._739) | -
rxn03095_c: Taurodeoxycholate amidohydrolase | H2O + Taurodeoxycholate <=> Taurine + Deoxycholate | cytosol | 3.5.1.24 | 1051656_._3_._peg_._1252 or 1051656_._3_._peg_._454 | -
rxn01854_c: N(alpha)-Benzyloxycarbonyl-L-leucine urethanehydrolase | H2O + H+ + N(alpha)-Benzyloxycarbonyl-L-leucine <=> CO2 + L-Leucine + Phenylcarbinol | cytosol | 3.5.1.64 | 1051656_._3_._peg_._1352 | -
rxn00859_c: L-Histidinol:NAD+ oxidoreductase | H2O + 2 NAD + L-Histidinol <=> 2 NADH + 3 H+ + L-Histidine | cytosol | 1.1.1.23 | 1051656_._3_._peg_._2989 | -
rxn09310_c: thiazole phosphate synthesis | ATP + L-Tyrosine + L-Cysteine + 1-deoxy-D-xylulose5-phosphate => H2O + CO2 + PPi + AMP + L-Alanine + 2 H+ + 4-Methyl-5--2-phosphoethyl-thiazole + 4-Hydroxy-benzylalcohol | cytosol | - | 1051656_._3_._peg_._2554 | -
rxn06062_c: O-Acylcarnitine acylhydrolase | H2O + O-Acylcarnitine <=> Carboxylic acid + H+ + Carnitine | cytosol | 3.1.1.28 | 1051656_._3_._peg_._895 | -
rxn05824_c: Acyl-CoA hydrolase | H2O + Acyl-CoA <=> CoA + Carboxylic acid + 2 H+ | cytosol | 3.1.2.18, 3.1.2.19, 3.1.2.20 | 1051656_._3_._peg_._2691 | -
rxn10298_c: palmitoyl-lipoteichoic acid synthesis (n=24), linked, glucose substituted | 24 UDP-glucose + Palmitoyllipoteichoic acid (n=24), linked, unsubstituted <=> 24 UDP + Palmitoyllipoteichoic acid (n=24), linked, glucose substituted | cytosol | 2.4.1.52 | 1051656_._3_._peg_._2909 or 1051656_._3_._peg_._2910 or 1051656_._3_._peg_._708 or 1051656_._3_._peg_._709 | -
rxn05250_c: FACOAL160(ISO) | ATP + CoA + fa6 => PPi + AMP + fa6coa | cytosol | 6.2.1.3 | 1051656_._3_._peg_._2610 | -
rxn05456_c: 14-methyl-pentadecanoyl-ACP:[acyl-carrier-protein] transferase | CoA + 2 H+ + 14-methyl-pentadecanoyl-ACP <=> fa6coa + ACP | cytosol | 2.3.1.0 | 1051656_._3_._peg_._1170 | -
rxn05457_c: [Acyl-carrier-protein] acetyltransferase | CoA + Myristoyl-ACP <=> Myristoyl-CoA + ACP | cytosol | - | 1051656_._3_._peg_._1170 | -
rxn05459_c: stearyl-ACP:[acyl-carrier-protein] transferase | CoA + H+ + Octodecanoyl-ACP <=> strcoa + ACP | cytosol | 2.3.1.3 | 1051656_._3_._peg_._1170 | -
rxn05453_c: 13-methyl-tetra-decanoyl-ACP:[acyl-carrier-protein] transferase | CoA + 2 H+ + 13-methyl-tetra-decanoyl-ACP <=> fa3coa + ACP | cytosol | 2.3.1.0 | 1051656_._3_._peg_._1170 | -
rxn05358_c: 2-methylbutanoyl-CoA:[acyl-carrier-protein] transferase | 2-Methylbutyryl-CoA + ACP <=> CoA + H+ + 2-methylbutyryl-ACP | cytosol | 2.3.1.0 | 1051656_._3_._peg_._1170 | -
rxn05359_c: 4-methyl-3-oxo-hexanoyl-ACP:malonyl-[acyl-carrier-protein] C-acyltransferase (decarboxylating) | Malonyl-acyl-carrierprotein- + 2-methylbutyryl-ACP => CO2 + ACP + 4-methyl-3-oxo-hexanoyl-ACP | cytosol | 2.3.1.0 | 1051656_._3_._peg_._1168 and 1051656_._3_._peg_._1173 | -
rxn05408_c: 2-methylpropionyl-CoA:[acyl-carrier-protein] transferase | Isobutyryl-CoA + ACP <=> CoA + H+ + isobutyryl-ACP | cytosol | 2.3.1.0 | 1051656_._3_._peg_._1170 | -
rxn05409_c: 2-methylpropionyl-ACP:malonyl-[acyl-carrier-protein] C-acyltransferase (decarboxylating) | Malonyl-acyl-carrierprotein- + isobutyryl-ACP => CO2 + ACP + 4-methyl-3-oxo-pentanoyl-ACP | cytosol | 2.3.1.0 | 1051656_._3_._peg_._1168 and 1051656_._3_._peg_._1173 | -
rxn05452_c: 14-methyl-hexa-decanoyl-ACP:[acyl-carrier-protein] transferase | CoA + 2 H+ + 14-methyl-hexa-decanoyl-ACP <=> fa12coa + ACP | cytosol | 2.3.1.0 | 1051656_._3_._peg_._1170 | -
rxn10215_c: anteisoheptadecanoyl-1-acylglycerol-3-phosphate O-acyltransferase | fa12coa + 1-anteisoheptadecanoyl-sn-glycerol 3-phosphate => CoA + H+ + 1,2-dianteisoheptadecanoyl-sn-glycerol 3-phosphate | cytosol | 2.3.1.51 | - | -
rxn10254_c: anteisoheptadecanoyl-Diacylglycerol kinase | ATP + 1,2-Dianteisoheptadecanoyl-sn-glycerol <=> ADP + 1,2-dianteisoheptadecanoyl-sn-glycerol 3-phosphate | cytosol | 2.7.1.107 | 1051656_._3_._peg_._2876 | -
rxn10221_c: anteisoheptadecanoyl-phosphatidate cytidylyltransferase | CTP + 1,2-dianteisoheptadecanoyl-sn-glycerol 3-phosphate <=> PPi + H+ + CDP-1,2-dianteisoheptadecanoylglycerol | cytosol | 2.7.7.41 | 1051656_._3_._peg_._1239 | -
rxn10260_c: anteisoheptadecanoyl-CDPdiacylglycerol:sn-glycerol-3-phosphate 3-phosphatidyltransferase | Glycerol-3-phosphate + CDP-1,2-dianteisoheptadecanoylglycerol <=> CMP + Dianteisoheptadecanoylphosphatidylglycerophosphate | cytosol | 2.7.8.5 | 1051656_._3_._peg_._909 | -
rxn10266_c: anteisoheptadecanoyl-Phosphatidylglycerophosphate phosphohydrolase | H2O + Dianteisoheptadecanoylphosphatidylglycerophosphate => Phosphate + H+ + Dianteisoheptadecanoylphosphatidylglycerol | cytosol | 3.1.3.27 | - | -
rxn10338_c: anteisoheptadecanoyl-cardiolipin synthase | 2 Dianteisoheptadecanoylphosphatidylglycerol => Glycerol + Anteisoheptadecanoylcardiolipin (B. subtilis) | cytosol | - | - | -
rxn08669_c: Glycerophosphodiester phosphodiesterase (Glycerophosphoglycerol) | H2O + Glycerophosphoglycerol <=> H+ + Glycerol-3-phosphate + Glycerol | cytosol | 3.1.4.46 | 1051656_._3_._peg_._2272 or 1051656_._3_._peg_._3061 or 1051656_._3_._peg_._828 | -
rxn10262_c: isopentadecanoyl-CDPdiacylglycerol:sn-glycerol-3-phosphate 3-phosphatidyltransferase | Glycerol-3-phosphate + CDP-1,2-diisopentadecanoylglycerol <=> CMP + Diisopentadecanoylphosphatidylglycerophosphate | cytosol | 2.7.8.5 | 1051656_._3_._peg_._909 | -
rxn10263_c: anteisopentadecanoyl-CDPdiacylglycerol:sn-glycerol-3-phosphate 3-phosphatidyltransferase | Glycerol-3-phosphate + CDP-1,2-dianteisopentadecanoylglycerol <=> CMP + Dianteisopentadecanoylphosphatidylglycerophosphate | cytosol | 2.7.8.5 | 1051656_._3_._peg_._909 | -
rxn09111_c: Phosphatidylglycerol synthase (n-C16:0) | Glycerol-3-phosphate + CDP-1,2-dihexadecanoylglycerol <=> CMP + Phosphatidylglycerophosphate dihexadecanoyl | cytosol | 2.7.8.5 | 1051656_._3_._peg_._909 | -
rxn09114_c: Phosphatidylglycerol synthase (n-C18:1) | Glycerol-3-phosphate + CDP-1,2-dioctadec-11-enoylglycerol <=> CMP + Phosphatidylglycerophosphate dioctadec-11-enoyl | cytosol | 2.7.8.5 | 1051656_._3_._peg_._909 | -
rxn10264_c: isohexadecanoyl-CDPdiacylglycerol:sn-glycerol-3-phosphate 3-phosphatidyltransferase | Glycerol-3-phosphate + CDP-1,2-diisohexadecanoylglycerol <=> CMP + Diisohexadecanoylphosphatidylglycerophosphate | cytosol | 2.7.8.5 | 1051656_._3_._peg_._909 | -
rxn08557_c: glycerol-3-phosphate dehydrogenase (menaquinone-8) | Glycerol-3-phosphate + Menaquinone 8 => Glycerone-phosphate + Menaquinol 8 | cytosol | 1.1.99.5 | 1051656_._3_._peg_._2416 | -
rxn09113_c: Phosphatidylglycerol synthase (n-C18:0) | Glycerol-3-phosphate + CDP-1,2-dioctadecanoylglycerol <=> CMP + Phosphatidylglycerophosphate dioctadecanoyl | cytosol | 2.7.8.5 | 1051656_._3_._peg_._909 | -
rxn09110_c: Phosphatidylglycerol synthase (n-C14:1) | Glycerol-3-phosphate + CDP-1,2-ditetradec-7-enoylglycerol <=> CMP + Phosphatidylglycerophosphate ditetradec-7-enoyl | cytosol | 2.7.8.5 | 1051656_._3_._peg_._909 | -
rxn09109_c: Phosphatidylglycerol synthase (n-C14:0) | Glycerol-3-phosphate + CDP-1,2-ditetradecanoylglycerol <=> CMP + Phosphatidylglycerophosphate ditetradecanoyl | cytosol | 2.7.8.5 | 1051656_._3_._peg_._909 | -
rxn10259_c: isoheptadecanoyl-CDPdiacylglycerol:sn-glycerol-3-phosphate 3-phosphatidyltransferase | Glycerol-3-phosphate + CDP-1,2-diisoheptadecanoylglycerol <=> CMP + Diisoheptadecanoylphosphatidylglycerophosphate | cytosol | 2.7.8.5 | 1051656_._3_._peg_._909 | -
rxn10265_c: isoheptadecanoyl-Phosphatidylglycerophosphate phosphohydrolase | H2O + Diisoheptadecanoylphosphatidylglycerophosphate => Phosphate + H+ + Diisoheptadecanoylphosphatidylglycerol | cytosol | 3.1.3.27 | - | -
rxn10337_c: isoheptadecanoyl-cardiolipin synthase | 2 Diisoheptadecanoylphosphatidylglycerol => Glycerol + Isoheptadecanoylcardiolipin (B. subtilis) | cytosol | - | - | -
rxn10261_c: isotetradecanoyl-CDPdiacylglycerol:sn-glycerol-3-phosphate 3-phosphatidyltransferase | Glycerol-3-phosphate + CDP-1,2-diisotetradecanoylglycerol <=> CMP + Diisotetradecanoylphosphatidylglycerophosphate | cytosol | 2.7.8.5 | 1051656_._3_._peg_._909 | -
rxn09108_c: Phosphatidylglycerol synthase (n-C12:0) | Glycerol-3-phosphate + CDP-1,2-didodecanoylglycerol <=> CMP + Phosphatidylglycerophosphate didodecanoyl | cytosol | 2.7.8.5 | 1051656_._3_._peg_._909 | -
rxn09112_c: Phosphatidylglycerol synthase (n-C16:1) | Glycerol-3-phosphate + CDP-1,2-dihexadec-9-enoylglycerol <=> CMP + Phosphatidylglycerophosphate dihexadec-9-enoyl | cytosol | 2.7.8.5 | 1051656_._3_._peg_._909 | -
rxn10205_c: isoheptadecanoyl-glycerol-3-phosphate O-acyltransferase | Glycerol-3-phosphate + fa11coa => CoA + 1-isoheptadecanoyl-sn-glycerol 3-phosphate | cytosol | 2.3.1.15 | - | -
rxn10214_c: isoheptadecanoyl-1-acylglycerol-3-phosphate O-acyltransferase | fa11coa + 1-isoheptadecanoyl-sn-glycerol 3-phosphate => CoA + H+ + 1,2-diisoheptadecanoyl-sn-glycerol 3-phosphate | cytosol | 2.3.1.51 | - | -
rxn10253_c: isoheptadecanoyl-Diacylglycerol kinase | ATP + 1,2-Diisoheptadecanoyl-sn-glycerol <=> ADP + 1,2-diisoheptadecanoyl-sn-glycerol 3-phosphate | cytosol | 2.7.1.107 | 1051656_._3_._peg_._2876 | -
rxn10220_c: isoheptadecanoyl-phosphatidate cytidylyltransferase | CTP + 1,2-diisoheptadecanoyl-sn-glycerol 3-phosphate <=> PPi + H+ + CDP-1,2-diisoheptadecanoylglycerol | cytosol | 2.7.7.41 | 1051656_._3_._peg_._1239 | -
rxn10226_c: isoheptadecanoyl-CDPdiacylglycerol-serine O-phosphatidyltransferase | L-Serine + CDP-1,2-diisoheptadecanoylglycerol => CMP + 2 H+ + Diisoheptadecanoylphosphatidylserine | cytosol | 2.7.8.8 | - | -
rxn10232_c: isoheptadecanoyl-phosphatidylserine decarboxylase | 2 H+ + Diisoheptadecanoylphosphatidylserine => CO2 + Diisoheptadecanoylphosphatidylethanolamine | cytosol | 4.1.1.65 | - | -
rxn08822_c: Lysophospholipase L2 (2-acylglycerophosphotidate, n-C18:0) | 2 H+ + Glycerol-3-phosphate + ocdca => H2O + 2-octadecanoyl-sn-glycerol 3-phosphate | cytosol | 3.1.1.5 | - | -
rxn09128_c: Phospholipase A1 (phosphatidate, n-C18:0) (periplasm) | H+ + ocdca + 2-octadecanoyl-sn-glycerol 3-phosphate => H2O + 1,2-dioctadecanoyl-sn-glycerol 3-phosphate | cytosol | 3.1.1.32 | - | -
rxn08311_c: CDP-diacylglycerol synthetase (n-C18:0) | CTP + 1,2-dioctadecanoyl-sn-glycerol 3-phosphate <=> PPi + H+ + CDP-1,2-dioctadecanoylglycerol | cytosol | 2.7.7.41 | 1051656_._3_._peg_._1239 | -
rxn08299_c: diacylglycerol kinase (n-C18:0) | ATP + 1,2-Diacyl-sn-glycerol dioctadecanoyl <=> ADP + 1,2-dioctadecanoyl-sn-glycerol 3-phosphate | cytosol | 2.7.1.107 | 1051656_._3_._peg_._2876 | -
rxn10206_c: anteisoheptadecanoyl-glycerol-3-phosphate O-acyltransferase | Glycerol-3-phosphate + fa12coa => CoA + 1-anteisoheptadecanoyl-sn-glycerol 3-phosphate | cytosol | 2.3.1.15 | - | -
rxn10227_c: anteisoheptadecanoyl-CDPdiacylglycerol-serine O-phosphatidyltransferase | L-Serine + CDP-1,2-dianteisoheptadecanoylglycerol => CMP + 2 H+ + Dianteisoheptadecanoylphosphatidylserine | cytosol | 2.7.8.8 | - | -
rxn10233_c: anteisoheptadecanoyl-phosphatidylserine decarboxylase | 2 H+ + Dianteisoheptadecanoylphosphatidylserine => CO2 + Dianteisoheptadecanoylphosphatidylethanolamine | cytosol | 4.1.1.65 | - | -
rxn05451_c: 12-methyl-tetra-decanoyl-ACP:[acyl-carrier-protein] transferase | CoA + 2 H+ + 12-methyl-tetra-decanoyl-ACP <=> fa4coa + ACP | cytosol | 2.3.1.0 | 1051656_._3_._peg_._1170 | -
rxn05455_c: 12-methyl-tridecanoyl-ACP:[acyl-carrier-protein] transferase | CoA + 2 H+ + 12-methyl-tridecanoyl-ACP <=> fa1coa + ACP | cytosol | 2.3.1.0 | 1051656_._3_._peg_._1170 | -
rxn05454_c: 15-methyl-hexa-decanoyl-ACP:[acyl-carrier-protein] transferase | CoA + 2 H+ + 15-methyl-hexa-decanoyl-ACP <=> fa11coa + ACP | cytosol | 2.3.1.0 | 1051656_._3_._peg_._1170 | -
rxn05383_c: 3-methylbutanoyl-CoA:[acyl-carrier-protein] transferase | Isovaleryl-CoA + ACP <=> CoA + H+ + isovaleryl-ACP | cytosol | 2.3.1.0 | 1051656_._3_._peg_._1170 | -
rxn05384_c: 3-methylbutanoyl-ACP:malonyl-[acyl-carrier-protein] C-acyltransferase (decarboxylating) | Malonyl-acyl-carrierprotein- + isovaleryl-ACP => CO2 + ACP + 5-methyl-3-oxo-hexanoyl-ACP | cytosol | 2.3.1.0 | 1051656_._3_._peg_._1168 and 1051656_._3_._peg_._1173 | -
rxn05385_c: 5-methyl-3-oxo-hexanoyl-ACP:NADP+ oxidoreductase | NADPH + H+ + 5-methyl-3-oxo-hexanoyl-ACP => NADP + 5-methyl-3-hydroxy-hexanoyl-ACP | cytosol | 1.1.1.0 | - | -
rxn05386_c: 5-methyl-3-hydroxy-hexanoyl-ACP hydro-lyase | 5-methyl-3-hydroxy-hexanoyl-ACP => H2O + 5-methyl-trans-hex-2-enoyl-ACP | cytosol | 4.2.1.0 | - | -
rxn05387_c: 5-methyl-trans-hex-2-enoyl-ACP:NADP+ oxidoreductase (A-specific) | NADPH + H+ + 5-methyl-trans-hex-2-enoyl-ACP => NADP + 5-methyl-hexanoyl-ACP | cytosol | 1.3.1.0 | - | -
rxn05388_c: 5-methyl-hexanoyl-ACP:malonyl-[acyl-carrier-protein] C-acyltransferase (decarboxylating) | Malonyl-acyl-carrierprotein- + 5-methyl-hexanoyl-ACP => CO2 + ACP + 7-methyl-3-oxo-octanoyl-ACP | cytosol | 2.3.1.0 | 1051656_._3_._peg_._1168 and 1051656_._3_._peg_._1173 | -
rxn05389_c: 7-methyl-3-oxo-octanoyl-ACP:NADP+ oxidoreductase | NADPH + H+ + 7-methyl-3-oxo-octanoyl-ACP => NADP + 7-methyl-3-hydroxy-octanoyl-ACP | cytosol | 1.1.1.0 | - | -
rxn05390_c: 7-methyl-3-hydroxy-octanoyl-ACP hydro-lyase | 7-methyl-3-hydroxy-octanoyl-ACP => H2O + 7-methyl-trans-oct-2-enoyl-ACP | cytosol | 4.2.1.0 | - | -
rxn05391_c: 7-methyl-trans-oct-2-enoyl-ACP:NADP+ oxidoreductase (A-specific) | NADPH + H+ + 7-methyl-trans-oct-2-enoyl-ACP => NADP + 7-methyl-octanoyl-ACP | cytosol | 1.3.1.0 | - | -
rxn05392_c: 7-methyl-octanoyl-ACP:malonyl-[acyl-carrier-protein] C-acyltransferase (decarboxylating) | Malonyl-acyl-carrierprotein- + 7-methyl-octanoyl-ACP => CO2 + ACP + 9-methyl-3-oxo-decanoyl-ACP | cytosol | 2.3.1.0 | 1051656_._3_._peg_._1168 and 1051656_._3_._peg_._1173 | -
rxn05393_c: 9-methyl-3-oxo-decanoyl-ACP:NADP+ oxidoreductase | NADPH + H+ + 9-methyl-3-oxo-decanoyl-ACP => NADP + 9-methyl-3-hydroxy-decanoyl-ACP | cytosol | 1.1.1.0 | - | -
rxn05394_c: 9-methyl-3-hydroxy-decanoyl-ACP hydro-lyase | 9-methyl-3-hydroxy-decanoyl-ACP => H2O + 9-methyl-trans-dec-2-enoyl-ACP | cytosol | 4.2.1.0 | - | -
rxn05395_c: 9-methyl-trans-dec-2-enoyl-ACP:NADP+ oxidoreductase (A-specific) | NADPH + H+ + 9-methyl-trans-dec-2-enoyl-ACP => NADP + 9-methyl-decanoyl-ACP | cytosol | 1.3.1.0 | - | -
rxn05396_c: 9-methyl-decanoyl-ACP:malonyl-[acyl-carrier-protein] C-acyltransferase (decarboxylating) | Malonyl-acyl-carrierprotein- + 9-methyl-decanoyl-ACP => CO2 + ACP + 11-methyl-3-oxo-dodecanoyl-ACP | cytosol | 2.3.1.0 | 1051656_._3_._peg_._1168 and 1051656_._3_._peg_._1173 | -
rxn05397_c: 11-methyl-3-oxo-dodecanoyl-ACP:NADP+ oxidoreductase | NADPH + H+ + 11-methyl-3-oxo-dodecanoyl-ACP => NADP + 11-methyl-3-hydroxy-dodecanoyl-ACP | cytosol | 1.1.1.0 | - | -
rxn05398_c: 11-methyl-3-hydroxy-dodecanoyl-ACP hydro-lyase | 11-methyl-3-hydroxy-dodecanoyl-ACP => H2O + 11-methyl-trans-dodec-2-enoyl-ACP | cytosol | 4.2.1.0 | - | -
rxn05399_c: 11-methyl-trans-dodec-2-enoyl-ACP:NADP+ oxidoreductase (A-specific) | NADPH + H+ + 11-methyl-trans-dodec-2-enoyl-ACP => NADP + 11-methyl-dodecanoyl-ACP | cytosol | 1.3.1.0 | - | -
rxn05400_c: 11-methyl-dodecanoyl-ACP:malonyl-[acyl-carrier-protein] C-acyltransferase (decarboxylating) | Malonyl-acyl-carrierprotein- + 11-methyl-dodecanoyl-ACP => CO2 + ACP + 13-methyl-3-oxo-tetra-decanoyl-ACP | cytosol | 2.3.1.0 | 1051656_._3_._peg_._1168 and 1051656_._3_._peg_._1173 | -
rxn05401_c: 13-methyl-3-oxo-tetra-decanoyl-ACP:NADP+ oxidoreductase | NADPH + H+ + 13-methyl-3-oxo-tetra-decanoyl-ACP => NADP + 13-methyl-3-hydroxy-tetra-decanoyl-ACP | cytosol | 1.1.1.0 | - | -
rxn05402_c: 13-methyl-3-hydroxy-tetra-decanoyl-ACP hydro-lyase | 13-methyl-3-hydroxy-tetra-decanoyl-ACP => H2O + 13-methyl-trans-tetra-dec-2-enoyl-ACP | cytosol | 4.2.1.0 | - | -
rxn05403_c: 13-methyl-trans-tetra-dec-2-enoyl-ACP:NADP+ oxidoreductase (A-specific) | NADPH + H+ + 13-methyl-trans-tetra-dec-2-enoyl-ACP => NADP + 13-methyl-tetra-decanoyl-ACP | cytosol | 1.3.1.0 | - | -
rxn05404_c: 13-methyl-tetra-decanoyl-ACP:malonyl-[acyl-carrier-protein] C-acyltransferase (decarboxylating) | Malonyl-acyl-carrierprotein- + 13-methyl-tetra-decanoyl-ACP => CO2 + ACP + 15-methyl-3-oxo-hexa-decanoyl-ACP | cytosol | 2.3.1.0 | 1051656_._3_._peg_._1168 and 1051656_._3_._peg_._1173 | -
rxn05405_c: 15-methyl-3-oxo-hexa-decanoyl-ACP:NADP+ oxidoreductase | NADPH + H+ + 15-methyl-3-oxo-hexa-decanoyl-ACP => NADP + 15-methyl-3-hydroxy-hexa-decanoyl-ACP | cytosol | 1.1.1.0 | - | -
rxn05406_c: 15-methyl-3-hydroxy-hexa-decanoyl-ACP hydro-lyase | 15-methyl-3-hydroxy-hexa-decanoyl-ACP => H2O + 15-methyl-trans-hexa-dec-2-enoyl-ACP | cytosol | 4.2.1.0 | - | -
rxn05407_c: 15-methyl-trans-hexa-dec-2-enoyl-ACP:NADP+ oxidoreductase (A-specific) | NADPH + H+ + 15-methyl-trans-hexa-dec-2-enoyl-ACP => NADP + 15-methyl-hexa-decanoyl-ACP | cytosol | 1.3.1.0 | - | -
rxn05360_c: 4-methyl-3-oxo-hexanoyl-ACP:NADP+ oxidoreductase | NADPH + H+ + 4-methyl-3-oxo-hexanoyl-ACP => NADP + 4-methyl-3-hydroxy-hexanoyl-ACP | cytosol | 1.1.1.0 | - | -
rxn05361_c: 4-methyl-3-hydroxy-hexanoyl-ACP hydro-lyase | 4-methyl-3-hydroxy-hexanoyl-ACP => H2O + 4-methyl-trans-hex-2-enoyl-ACP | cytosol | 4.2.1.0 | - | -
rxn05433_c: 4-methyl-trans-hex-2-enoyl-ACP:NAD+ oxidoreductase (A-specific) | NADH + H+ + 4-methyl-trans-hex-2-enoyl-ACP => NAD + 4-methyl-hexanoyl-ACP | cytosol | 1.3.1.0 | - | -
rxn05363_c: 4-methyl-hexanoyl-ACP:malonyl-[acyl-carrier-protein] C-acyltransferase (decarboxylating) | Malonyl-acyl-carrierprotein- + 4-methyl-hexanoyl-ACP => CO2 + ACP + 6-methyl-3-oxo-octanoyl-ACP | cytosol | 2.3.1.0 | 1051656_._3_._peg_._1168 and 1051656_._3_._peg_._1173 | -
rxn05364_c: 6-methyl-3-oxo-octanoyl-ACP:NADP+ oxidoreductase | NADPH + H+ + 6-methyl-3-oxo-octanoyl-ACP => NADP + 6-methyl-3-hydroxy-octanoyl-ACP | cytosol | 1.1.1.0 | - | -
rxn05365_c: 6-methyl-3-hydroxy-octanoyl-ACP hydro-lyase | 6-methyl-3-hydroxy-octanoyl-ACP => H2O + 6-methyl-trans-oct-2-enoyl-ACP | cytosol | 4.2.1.0 | - | -
rxn05366_c: 6-methyl-trans-oct-2-enoyl-ACP:NADP+ oxidoreductase (A-specific) | NADPH + H+ + 6-methyl-trans-oct-2-enoyl-ACP => NADP + 6-methyl-octanoyl-ACP | cytosol | 1.3.1.0 | - | -
rxn05367_c: 6-methyl-octanoyl-ACP:malonyl-[acyl-carrier-protein] C-acyltransferase (decarboxylating) | Malonyl-acyl-carrierprotein- + 6-methyl-octanoyl-ACP => CO2 + ACP + 8-methyl-3-oxo-decanoyl-ACP | cytosol | 2.3.1.0 | 1051656_._3_._peg_._1168 and 1051656_._3_._peg_._1173 | -
rxn05368_c: 8-methyl-3-oxo-decanoyl-ACP:NADP+ oxidoreductase | NADPH + H+ + 8-methyl-3-oxo-decanoyl-ACP => NADP + 8-methyl-3-hydroxy-decanoyl-ACP | cytosol | 1.1.1.0 | - | -
rxn05369_c: 8-methyl-3-hydroxy-decanoyl-ACP hydro-lyase | 8-methyl-3-hydroxy-decanoyl-ACP => H2O + 8-methyl-trans-dec-2-enoyl-ACP | cytosol | 4.2.1.0 | - | -
rxn05370_c: 8-methyl-trans-dec-2-enoyl-ACP:NADP+ oxidoreductase (A-specific) | NADPH + H+ + 8-methyl-trans-dec-2-enoyl-ACP => NADP + 8-methyl-decanoyl-ACP | cytosol | 1.3.1.0 | - | -
rxn05371_c: 8-methyl-decanoyl-ACP:malonyl-[acyl-carrier-protein] C-acyltransferase (decarboxylating) | Malonyl-acyl-carrierprotein- + 8-methyl-decanoyl-ACP => CO2 + ACP + 10-methyl-3-oxo-dodecanoyl-ACP | cytosol | 2.3.1.0 | 1051656_._3_._peg_._1168 and 1051656_._3_._peg_._1173 | -
rxn05372_c: 10-methyl-3-oxo-dodecanoyl-ACP:NADP+ oxidoreductase | NADPH + H+ + 10-methyl-3-oxo-dodecanoyl-ACP => NADP + 10-methyl-3-hydroxy-dodecanoyl-ACP | cytosol | 1.1.1.0 | - | -
rxn05373_c: 10-methyl-3-hydroxy-dodecanoyl-ACP hydro-lyase | 10-methyl-3-hydroxy-dodecanoyl-ACP => H2O + 10-methyl-trans-dodec-2-enoyl-ACP | cytosol | 4.2.1.0 | - | -
rxn05374_c: 10-methyl-trans-dodec-2-enoyl-ACP:NADP+ oxidoreductase (A-specific) | NADPH + H+ + 10-methyl-trans-dodec-2-enoyl-ACP => NADP + 10-methyl-dodecanoyl-ACP | cytosol | 1.3.1.0 | - | -
rxn05375_c: 10-methyl-dodecanoyl-ACP:malonyl-[acyl-carrier-protein] C-acyltransferase (decarboxylating) | Malonyl-acyl-carrierprotein- + 10-methyl-dodecanoyl-ACP => CO2 + ACP + 12-methyl-3-oxo-tetra-decanoyl-ACP | cytosol | 2.3.1.0 | 1051656_._3_._peg_._1168 and 1051656_._3_._peg_._1173 | -
rxn05376_c: 12-methyl-3-oxo-tetra-decanoyl-ACP:NADP+ oxidoreductase | NADPH + H+ + 12-methyl-3-oxo-tetra-decanoyl-ACP => NADP + 12-methyl-3-hydroxy-tetra-decanoyl-ACP | cytosol | 1.1.1.0 | - | -
rxn05377_c: 12-methyl-3-hydroxy-tetra-decanoyl-ACP hydro-lyase | 12-methyl-3-hydroxy-tetra-decanoyl-ACP => H2O + 12-methyl-trans-tetra-dec-2-enoyl-ACP | cytosol | 4.2.1.0 | - | -
rxn05378_c: 12-methyl-trans-tetra-dec-2-enoyl-ACP:NADP+ oxidoreductase (A-specific) | NADPH + H+ + 12-methyl-trans-tetra-dec-2-enoyl-ACP => NADP + 12-methyl-tetra-decanoyl-ACP | cytosol | 1.3.1.0 | - | -
rxn05379_c: 12-methyl-tetra-decanoyl-ACP:malonyl-[acyl-carrier-protein] C-acyltransferase (decarboxylating) | Malonyl-acyl-carrierprotein- + 12-methyl-tetra-decanoyl-ACP => CO2 + ACP + 14-methyl-3-oxo-hexa-decanoyl-ACP | cytosol | 2.3.1.0 | 1051656_._3_._peg_._1168 and 1051656_._3_._peg_._1173 | -
rxn05380_c: 14-methyl-3-oxo-hexa-decanoyl-ACP:NADP+ oxidoreductase | NADPH + H+ + 14-methyl-3-oxo-hexa-decanoyl-ACP => NADP + 14-methyl-3-hydroxy-hexa-decanoyl-ACP | cytosol | 1.1.1.0 | - | -
rxn05381_c: 14-methyl-3-hydroxy-hexa-decanoyl-ACP hydro-lyase | 14-methyl-3-hydroxy-hexa-decanoyl-ACP => H2O + 14-methyl-trans-hexa-dec-2-enoyl-ACP | cytosol | 4.2.1.0 | - | -
rxn05382_c: 14-methyl-trans-hexa-dec-2-enoyl-ACP:NADP+ oxidoreductase (A-specific) | NADPH + H+ + 14-methyl-trans-hexa-dec-2-enoyl-ACP => NADP + 14-methyl-hexa-decanoyl-ACP | cytosol | 1.3.1.0 | - | -
rxn13783_c: DNA replication | => DNA replication | cytosol | - | (1051656_._3_._peg_._1288 or 1051656_._3_._peg_._349 or 1051656_._3_._peg_._798) and (1051656_._3_._peg_._1429 or 1051656_._3_._peg_._1431) and (1051656_._3_._peg_._2963 or 1051656_._3_._peg_._2964) and 1051656_._3_._peg_._1069 and 1051656_._3_._peg_._1341 and 1051656_._3_._peg_._1420 and 1051656_._3_._peg_._1421 and 1051656_._3_._peg_._1425 and 1051656_._3_._peg_._1426 and 1051656_._3_._peg_._1588 and 1051656_._3_._peg_._1596 and 1051656_._3_._peg_._2192 and 1051656_._3_._peg_._2567 and 1051656_._3_._peg_._2920 and 1051656_._3_._peg_._2921 and 1051656_._3_._peg_._2931 and 1051656_._3_._peg_._2955 and 1051656_._3_._peg_._2962 and 1051656_._3_._peg_._722 | -
rxn03046_c: ATP:guanidinoethyyl-methyl-phosphate phosphotransferase | ATP + Guanidinoethyl methyl phosphate <=> ADP + H+ + N'-Phosphoguanidinoethyl methyl phosphate | cytosol | 2.7.3.7 | 1051656_._3_._peg_._675 | -
rxn00771_c: ATP:D-ribose-5-phosphate 1-phosphotransferase | ATP + H+ + ribose-5-phosphate <=> ADP + Ribose 1,5-bisphosphate | cytosol | 2.7.1.18 | 1051656_._3_._peg_._46 | -
rxn10304_c: isopentadecanoyl-lipoteichoic acid synthesis (n=24), linked, glucose substituted | 24 UDP-glucose + Isopentadecanoyllipoteichoic acid (n=24), linked, unsubstituted <=> 24 UDP + Isopentadecanoyllipoteichoic acid (n=24), linked, glucose substituted | cytosol | 2.4.1.52 | 1051656_._3_._peg_._2909 or 1051656_._3_._peg_._2910 or 1051656_._3_._peg_._708 or 1051656_._3_._peg_._709 | -
rxn03463_c: rxn03463 | CMP-N-acetylneuraminate + GT1a <=> CMP + H+ + GQ1 | cytosol | 2.4.99.8 | 1051656_._3_._peg_._732 | -
rxn03465_c: Acylneuraminyl hydrolase | Neu5Ac + GT1b <=> H2O + GQ1 | cytosol | 3.2.1.18 | 1051656_._3_._peg_._2455 | -
rxn00816_c: Lactose galactohydrolase | H2O + LACT <=> D-Glucose + Galactose | cytosol | 3.2.1.108, 3.2.1.23 | 1051656_._3_._peg_._2789 or 1051656_._3_._peg_._2789 | -
rxn08934_c: Maltodextrin glucosidase (maltopentaose) | H2O + Maltopentaose <=> D-Glucose + Maltotetraose | cytosol | - | 1051656_._3_._peg_._2010 or 1051656_._3_._peg_._970 or 1051656_._3_._peg_._971 | -
rxn00013_c: D-Glucose-1-phosphate:D-glucose-1-phosphate 6-phosphotransferase | 2 H+ + 2 Glucose-1-phosphate <=> D-Glucose + D-glucose-1,6-biphosphate | cytosol | 2.7.1.41 | 1051656_._3_._peg_._1464 or 1051656_._3_._peg_._2026 or 1051656_._3_._peg_._2027 | -
rxn08935_c: Maltodextrin glucosidase (maltohexaose) | H2O + Maltohexaose <=> D-Glucose + Maltopentaose | cytosol | - | 1051656_._3_._peg_._2010 or 1051656_._3_._peg_._970 or 1051656_._3_._peg_._971 | -
rxn08933_c: Maltodextrin glucosidase (maltotetraose) | H2O + Maltotetraose <=> D-Glucose + Amylotriose | cytosol | - | 1051656_._3_._peg_._2010 or 1051656_._3_._peg_._970 or 1051656_._3_._peg_._971 | -
rxn00223_c: D-glucose aldose-ketose-isomerase | D-Glucose <=> D-Fructose | cytosol | 5.3.1.5 | 1051656_._3_._peg_._1264 | -
rxn08936_c: Maltodextrin glucosidase (maltoheptaose) | H2O + Maltoheptaose <=> D-Glucose + Maltohexaose | cytosol | - | 1051656_._3_._peg_._2010 or 1051656_._3_._peg_._970 or 1051656_._3_._peg_._971 | -
rxn09978_c: beta-glucosidase (methyl-alpha-D-glucoside) | H2O + alpha-Methyl-D-glucoside <=> D-Glucose + Methanol | cytosol | 3.2.1.21 | 1051656_._3_._peg_._2455 | -
rxn09979_c: beta-glucosidase | H2O + beta-Methylglucoside <=> D-Glucose + Methanol | cytosol | 3.2.1.21 | 1051656_._3_._peg_._2455 | -
rxn03462_c: Gal-beta1->3GalNAc-beta1->4Gal-beta1->4Glc-beta1->1'Cer galactohydrolase | H2O + GA1 <=> Galactose + GA2 | cytosol | 3.2.1.23 | 1051656_._3_._peg_._2789 | -
rxn06752_c: rxn06752 | H2O + GM2 <=> Neu5Ac + GA2 | cytosol | 3.2.1.18 | 1051656_._3_._peg_._2455 | -
rxn06394_c: rxn06394 | Neu5Ac + LacCer <=> H2O + GM3 | cytosol | 3.2.1.18 | 1051656_._3_._peg_._2455 | -
rxn03467_c: rxn03467 | H2O + GT1b <=> Neu5Ac + GD1b | cytosol | 3.2.1.18 | 1051656_._3_._peg_._2455 | -
rxn06760_c: rxn06760 | Neu5Ac + GM1 <=> H2O + GD1a | cytosol | 3.2.1.18 | 1051656_._3_._peg_._2455 | -
rxn03185_c: rxn03185 | CMP-N-acetylneuraminate + GD1a <=> CMP + H+ + GT1b | cytosol | 2.4.99.8 | 1051656_._3_._peg_._732 | -
rxn06759_c: rxn06759 | CMP-N-acetylneuraminate + GM1 <=> CMP + H+ + GD1b | cytosol | 2.4.99.8 | 1051656_._3_._peg_._732 | -